AGORA2 Escherichia coli DEC3F: NAD metabolism
Organism: Escherichia coli DEC3F
21 reactions and 26 genes.

1. L-aspartate oxidase, EC 1.4.3.16
   L-aspartate + H2O + O2 -> Hydrogen peroxide + Ammonium + Oxaloacetate  (cytosol)
   Genes: WP_001094279.1 or BC72_RS07905

2. L-aspartate oxidase, EC 1.4.3.16
   L-aspartate + Fumarate -> H+ + Iminoaspartate + Succinate  (cytosol)

3. quinolinate synthase, EC 4.1.99.-
   Dihydroxyacetone phosphate + Iminoaspartate -> 2 H2O + phosphate + quinolinate(2-)  (cytosol)
   Genes: 868148.3.1042.peg

4. Nicotinate-Nucleotide Diphosphorylase (Carboxylating), EC 2.4.2.19
   2 H+ + 5-Phospho-alpha-D-ribose 1-diphosphate + quinolinate(2-) -> CO2 + Nicotinate D-ribonucleotide + Diphosphate  (cytosol)
   Genes: 868148.3.423.peg

5. Nicotinate-Nucleotide Adenylyltransferase, EC 2.7.7.1, 2.7.7.18
   ATP + H+ + Nicotinate D-ribonucleotide -> Deamino-NAD+ + Diphosphate  (cytosol)
   Genes: 868148.3.962.peg

6. NAD synthase (nh3), EC 6.3.1.5, 6.3.5.1
   ATP + Deamino-NAD+ + Ammonium -> AMP + H+ + NAD+ + Diphosphate  (cytosol)
   Genes: 868148.3.2629.peg

7. NAD Synthase (Glutamine-Hydrolysing), EC 6.3.5.1
   ATP + Deamino-NAD+ + L-glutamine + H2O -> AMP + L-glutamate + H+ + NAD+ + Diphosphate  (cytosol)
   Genes: WP_001358960.1

8. Deamino-NAD+ Nucleotidohydrolase, EC 3.6.1.9
   Deamino-NAD+ + H2O <-> AMP + 2 H+ + Nicotinate D-ribonucleotide  (cytosol)
   Genes: WP_000635304.1

9. Nicotinate-nucleotide dimethylbenzimidazole phosphoribosyltransferase, EC 2.4.2.21
   5,6-Dimethylbenzimidazole + Nicotinate D-ribonucleotide -> N1-(5-Phospho-alpha-D-ribosyl)-5,6-dimethylbenzimidazole + H+ + Nicotinate  (cytosol)
   Genes: WP_001193830.1 or BC72_RS10760

10. NAPRTase, EC 2.4.2.11
   H+ + Nicotinate + 5-Phospho-alpha-D-ribose 1-diphosphate -> Nicotinate D-ribonucleotide + Diphosphate  (cytosol)
   Genes: BC72_RS18055 or WP_001301736.1

11. Nicotinate D-Ribonucleotide Phosphohydrolase, EC 3.1.3.-, 3.1.3.5
   H2O + Nicotinate D-ribonucleotide -> Nicotinate D-ribonucleoside + phosphate  (cytosol)
   Genes: BC72_RS20670

12. nucleotide phosphatase, EC 2.4.2.1
   H+ + Nicotinate + alpha-D-Ribose 1-phosphate <-> Nicotinate D-ribonucleoside + phosphate  (cytosol)
   Genes: BC72_RS22980 or WP_000224877.1

13. L-aspartate oxidase, EC 1.4.3.16
   L-aspartate + O2 -> Hydrogen peroxide + H+ + Iminoaspartate  (cytosol)
   Genes: 868148.3.3715.peg

14. NAD diphosphatase, EC 3.6.1.22, 3.6.1.9
   H2O + NAD+ -> AMP + 2 H+ + NMN  (cytosol)
   Genes: WP_000635304.1

15. nicotinamide-nucleotide adenylyltransferase, EC 2.7.7.1, 2.7.7.18
   ATP + H+ + NMN -> NAD+ + Diphosphate  (cytosol)
   Genes: BC72_RS22950 or BC72_RS19960

16. NMN phosphatase, EC 3.1.3.2
   ADP + H+ + NMN -> ATP + N-Ribosylnicotinamide  (cytosol)
   Genes: BC72_RS22950 or BC72_RS22785

17. Purine-Nucleoside Phosphorylase, EC 2.4.2.-, 2.4.2.1
   phosphate + N-Ribosylnicotinamide <-> H+ + Nicotinamide + alpha-D-Ribose 1-phosphate  (cytosol)
   Genes: BC72_RS22980 or WP_000224877.1

18. nicotinamidase, EC 3.5.1.19
   H2O + Nicotinamide -> Nicotinate + Ammonium  (cytosol)
   Genes: BC72_RS12595

19. NAD Kinase, EC 2.7.1.23
   ATP + NAD+ -> ADP + H+ + NADP+  (cytosol)

20. NADP phosphatase, EC 3.1.3.-, 3.1.3.1, 3.1.3.2
   H2O + NADP+ -> NAD+ + phosphate  (cytosol)
   Genes: WP_001302045.1

21. NAD(P) transhydrogenase (B-specific), EC 1.6.1.1
   NAD+ + NADPH <-> NADH + NADP+  (cytosol)
   Genes: (BC72_RS01100 or WP_001120810.1) or BC72_RS13385 or (BC72_RS13390 or WP_000014036.1)